Valine, leucine and isoleucine biosynthesis in Actinoplanes missouriensis 431
Subsystem of KBase model GCF_000284295.1, a genome-scale metabolic model of Actinoplanes missouriensis 431. It holds 10 reactions and 10 genes.
The model file names no subsystems; reactions are grouped by the subsystem or pathway that their identifiers have in BiGG, VMH, KEGG or MetaCyc, so a group may be only a fragment of its pathway.

- 2-Aceto-2-hydroxybutanoate ⇌ (R)-3-Hydroxy-3-methyl-2-oxopentanoate in the cytosol. (S)-2-Aceto-2-hydroxybutanoate:NADP+ oxidoreductase (isomerizing) (EC 1.1.1.86, 5.4.99.3), encoded by AMIS_RS35125.
- NADP + 2,3-Dihydroxy-3-methylvalerate ⇌ NADPH + H+ + (R)-3-Hydroxy-3-methyl-2-oxopentanoate in the cytosol. (R)-2,3-Dihydroxy-3-methylpentanoate:NADP+ oxidoreductase (isomerizing) (EC 1.1.1.86), encoded by AMIS_RS35125.
- Pyruvate + L-Valine ⇌ L-Alanine + 3-Methyl-2-oxobutanoate in the cytosol. L-Valine:pyruvate aminotransferase (EC 2.6.1.66), encoded by AMIS_RS39590.
- H2O + Acetyl-CoA + 3-Methyl-2-oxobutanoate → CoA + H+ + 2-Isopropylmalate in the cytosol. acetyl-CoA:3-methyl-2-oxobutanoate C-acetyltransferase (thioester-hydrolysing, carboxymethyl-forming) (EC 2.3.3.13, 4.1.3.12), encoded by AMIS_RS19800 and AMIS_RS38695.
- 2-Isopropylmalate ⇌ H2O + 2-Isopropylmaleate in the cytosol. 2-Isopropylmalate hydro-lyase (EC 4.2.1.33), encoded by AMIS_RS34990 or AMIS_RS34995 or (AMIS_RS34995 and AMIS_RS34990).
- 3-Isopropylmalate ⇌ H2O + 2-Isopropylmaleate in the cytosol. 3-Isopropylmalate hydro-lyase (EC 4.2.1.33), encoded by AMIS_RS34990 or AMIS_RS34995 or (AMIS_RS34995 and AMIS_RS34990).
- NAD + 3-Isopropylmalate ⇌ NADH + H+ + 2-isopropyl-3-oxosuccinate in the cytosol. 3-Isopropylmalate:NAD+ oxidoreductase (EC 1.1.1.85), encoded by AMIS_RS35110.
- H2O + NAD + L-Isoleucine ⇌ NADH + NH3 + H+ + 3MOP in the cytosol. L-Isoleucine:NAD+ oxidoreductase(deaminating) (EC 1.4.1.9), encoded by AMIS_RS14285 and AMIS_RS00635.
- 2,3-Dihydroxy-3-methylvalerate → H2O + 3MOP in the cytosol. (R)-2,3-Dihydroxy-3-methylpentanoate hydro-lyase (EC 4.2.1.9), encoded by AMIS_RS35145.
- NADP + 2,3-Dihydroxy-isovalerate ⇌ NADPH + H+ + 2-Oxo-3-hydroxyisovalerate in the cytosol. (R)-2,3-Dihydroxy-3-methylbutanoate:NADP+ oxidoreductase (isomerizing) (EC 1.1.1.86), encoded by AMIS_RS35125.